Vitamin B6 metabolism in an organism or community that the file does not name
Subsystem of AAA041L13 (joshamilton/Hamilton_acI_2017), a genome-scale metabolic model of an organism or community that the file does not name. It holds 5 reactions and 4 genes.
The model file names no subsystems; reactions are grouped by the subsystem or pathway that their identifiers have in BiGG, VMH, KEGG or MetaCyc, so a group may be only a fragment of its pathway.

reaction | equation | compartment | EC | gene rule | PMID
rxn00208_c: Pyridoxamine-5'-phosphate:oxygen oxidoreductase (deaminating) | Pyridoxamine phosphate => Pyridoxal phosphate | cytosol | 1.4.3.5 | AAA041L13_CDS_2855 | -
rxn05144_c: rxn05144 | Glyceraldehyde3-phosphate + D-Ribulose5-phosphate => Pyridoxal phosphate | cytosol | - | AAA041L13_CDS_1920 | -
rxn01331_c: D-erythrose 4-phosphate:NAD+ oxidoreductase | D-Erythrose4-phosphate => 4-Phosphoerythronate | cytosol | 1.2.1.72 | AAA041L13_CDS_1586 | -
rxn00209_c: Pyridoxine 5-phosphate:oxygen oxidoreductase (deaminating) | Pyridoxine phosphate => Pyridoxal phosphate | cytosol | 1.4.3.5 | AAA041L13_CDS_2855 | -
rxn03445_c: O-Phospho-4-hydroxy-L-threonine:2-oxoglutarate aminotransferase | 4-(Phosphonooxy)-threonine <=> 2-Oxo-3-hydroxy-4-phosphobutanoate | cytosol | 2.6.1.52 | AAA041L13_CDS_2854 | -

Genes: AAA041L13_CDS_2855, AAA041L13_CDS_1920, AAA041L13_CDS_1586, AAA041L13_CDS_2854